Ribosome - Rhodospirillum rubrum F11
KEGG pathway rrf03010
Organism: Rhodospirillum rubrum F11 (Prokaryotes > Bacteria > Alphaproteobacteria > Rhodospirillum)
Genes are placed on KEGG's reference pathway by orthology. The organism may not use every step.
Class: Genetic Information Processing > Translation

## Genes
- rpsA (F11_01480): 30S ribosomal protein S1 [K02945]
- rpsB (F11_08185): 30S ribosomal protein S2 [K02967]
- rpsC (F11_13775): 30S ribosomal protein S3 [K02982]
- rpsD (F11_03595): 30S ribosomal protein S4 [K02986]
- F11_13720: 30S ribosomal protein S5 [K02988]
- rpsF (F11_02120): 30S ribosomal protein S6 [K02990]
- F11_13825: 30S ribosomal protein S7 [K02992]
- rpsH (F11_13735): 30S ribosomal protein S8 [K02994]
- F11_11085: 30S ribosomal protein S9 [K02996]
- rpsJ (F11_13810): 30S ribosomal protein S10 [K02946]
- F11_13690: 30S ribosomal protein S11 [K02948]
- rpsL (F11_13830): 30S ribosomal protein S12 [K02950]
- rpsM (F11_13695): 30S ribosomal protein S13 [K02952]
- F11_13740: 30S ribosomal protein S14 [K02954]
- rpsO (F11_19355): 30S ribosomal protein S15 [K02956]
- F11_06140: 30S ribosomal protein S16 [K02959]
- rpsQ (F11_13760): 30S ribosomal protein S17 [K02961]
- F11_02115: 30S ribosomal protein S18 [K02963]
- rpsS (F11_13785): 30S ribosomal protein S19 [K02965]
- F11_19445: 30S ribosomal protein S20P [K02968]
- rpsU (F11_05370): 30S ribosomal protein S21 [K02970]
- F11_13855: 50S ribosomal protein L1 [K02863]
- rplB (F11_13790): 50S ribosomal protein L2 [K02886]
- rplC (F11_13805): 50S ribosomal protein L3 [K02906]
- rplD (F11_13800): 50S ribosomal protein L4 [K02926]
- rplE (F11_13745): 50S ribosomal protein L5 [K02931]
- rplF (F11_13730): 50S ribosomal protein L6 [K02933]
- F11_13845: 50S ribosomal protein L7/L12 [K02935]
- F11_02105: 50S ribosomal protein L9 [K02939]
- F11_13850: 50S ribosomal protein L10P [K02864]
- F11_13860: 50S ribosomal protein L11 [K02867]
- rplM (F11_11090): 50S ribosomal protein L13 [K02871]
- F11_13755: 50S ribosomal protein L14P [K02874]
- F11_13710: 50S ribosomal protein L15P [K02876]
- rplP (F11_13770): 50S ribosomal protein L16 [K02878]
- rplQ (F11_13680): 50S ribosomal protein L17 [K02879]
- F11_13725: 50S ribosomal protein L18P [K02881]
- F11_06155: 50S ribosomal protein L19 [K02884]
- rplT (F11_18035): 50S ribosomal protein L20 [K02887]
- F11_06425: 50S ribosomal protein L21P [K02888]
- F11_13780: 50S ribosomal protein L22 [K02890]
- rplW (F11_13795): 50S ribosomal protein L23 [K02892]
- rplX (F11_13750): 50S ribosomal protein L24 [K02895]
- F11_19165: 50S ribosomal protein L25/general stress protein Ctc [K02897]
- rpmA (F11_06420): 50S ribosomal protein L27 [K02899]
- rpmB (F11_01055): 50S ribosomal protein L28 [K02902]
- F11_13765: 50S ribosomal protein L29P [K02904]
- rpmD (F11_13715): 50S ribosomal protein L30 [K02907]
- rpmE (F11_05525): 50S ribosomal protein L31 [K02909]
- rpmF (F11_08580): 50S ribosomal protein L32 [K02911]
- F11_16410: 50S ribosomal protein L33P [K02913]
- F11_17100: 50S ribosomal protein L34P [K02914]
- F11_18030: 50S ribosomal protein L35P [K02916]
- F11_12675: 50S ribosomal protein L36P [K02919]
- F11_r19570: 16S ribosomal RNA [K01977]
- F11_r19582: 16S ribosomal RNA [K01977]
- F11_r19576: 16S ribosomal RNA [K01977]
- F11_r19580: 16S ribosomal RNA [K01977]
- F11_r19572: 23S ribosomal RNA [K01980]
- F11_r19574: 23S ribosomal RNA [K01980]
- F11_r19578: 23S ribosomal RNA [K01980]
- F11_r19584: 23S ribosomal RNA [K01980]
- F11_r19562: 5S ribosomal RNA [K01985]
- F11_r19568: 5S ribosomal RNA [K01985]
- F11_r19564: 5S ribosomal RNA [K01985]
- F11_r19566: 5S ribosomal RNA [K01985]
